One subsystem of 1777880.0 (lanl/friendlyNets), a genome-scale metabolic model of Streptococcus sp. DD12: 4 reactions and 4 genes.
The model file names no subsystems; reactions are grouped by the subsystem or pathway that their identifiers have in BiGG, VMH, KEGG or MetaCyc, so a group may be only a fragment of its pathway.

1. L-cysteinylglycine dipeptidase, EC 3.4.11.1, 3.4.11.2, 3.4.11.23
   Cys-Gly + H2O ⇌ Glycine + L-Cysteine  (cytosol)
   Genes: WP_066915541.1 or WP_066914848.1

2. gamma-L-Glutamyl-L-cysteine:glycine ligase (ADP-forming), EC 6.3.2.3
   ATP + Glycine + gamma-Glutamylcysteine → ADP + Phosphate + GSH + H+  (cytosol)
   Genes: WP_066915768.1

3. glutathione:NADP+ oxidoreductase, EC 1.6.4.2, 1.8.1.7
   NADP + 2 GSH ⇌ Oxidized glutathione + NADPH + H+  (cytosol)
   Genes: WP_066914960.1

4. L-Glutamate:L-cysteine gamma-ligase (ADP-forming), EC 6.3.2.2
   L-Glutamate + L-Cysteine + ATP → ADP + Phosphate + H+ + gamma-Glutamylcysteine  (cytosol)
   Genes: WP_066915768.1

Subsystem: Glutathione metabolism